Valine, leucine and isoleucine degradation in Arabidopsis thaliana
Subsystem of iRS1597 (opencobra/m_model_collection), a genome-scale metabolic model of Arabidopsis thaliana. It holds 22 reactions and 23 genes.
The model file names no subsystems; reactions are grouped by the subsystem or pathway that their identifiers have in BiGG, VMH, KEGG or MetaCyc, so a group may be only a fragment of its pathway.

reaction | equation | compartment | EC | gene rule | PMID
R00935_c: (S)-Methylmalonate semialdehyde:NAD+ oxidoreductase | (S)-Methylmalonate semialdehyde + NAD+ + CoA → NADH + Propanoyl-CoA + CO2 | cytoplasm | - | ALDH6B2 [AT2G14170] | -
R01090_c: L-Leucine:2-oxoglutarate aminotransferase | 4-Methyl-2-oxopentanoate + L-Glutamate ⇌ 2-Oxoglutarate + L-Leucine | cytoplasm | - | - | -
R01214_c: L-Valine:2-oxoglutarate aminotransferase | 3-Methyl-2-oxobutanoic acid + L-Glutamate ⇌ 2-Oxoglutarate + L-Valine | cytoplasm | - | - | -
R02199_c: L-Isoleucine:2-oxoglutarate aminotransferase | L-Glutamate + (S)-3-Methyl-2-oxopentanoic acid → 2-Oxoglutarate + L-Isoleucine | cytoplasm | - | (BCAT-2 [AT1G10070] and ADCL [AT5G57850]) or BCAT7 [AT1G50090] or AT1G50110 or BCAT4 [AT3G19710] or BCAT3 [AT3G49680] | -
R02662_c: 2-methylpropanoyl-CoA:enzyme N6-(dihydrolipoyl)lysine | Enzyme N6-(dihydrolipoyl)lysine + 2-Methylpropanoyl-CoA → [Dihydrolipoyllysine-residue (2-methylpropanoyl)transferase] + CoA | cytoplasm | - | BCE2 [AT3G06850] | -
R07600_c | [Dihydrolipoyllysine-residue (2-methylpropanoyl)transferase] + Thiamin diphosphate → Enzyme N6-(lipoyl)lysine + 2-Methyl-1-hydroxypropyl-ThPP | cytoplasm | - | (AT1G21400 and BCDH BETA1 [AT1G55510] and DIN4 [AT3G13450] and AT5G09300) or AT5G34780 | -
R07599_c | 2-Methyl-1-hydroxypropyl-ThPP + CO2 → 3-Methyl-2-oxobutanoic acid + H+ + Thiamin diphosphate | cytoplasm | - | (AT1G21400 and BCDH BETA1 [AT1G55510] and DIN4 [AT3G13450] and AT5G09300) or AT5G34780 | -
R07601_c | 4-Methyl-2-oxopentanoate + H+ + Thiamin diphosphate → 3-Methyl-1-hydroxybutyl-ThPP + CO2 | cytoplasm | - | (AT1G21400 and BCDH BETA1 [AT1G55510] and DIN4 [AT3G13450] and AT5G09300) or AT5G34780 | -
R07602_c | [Dihydrolipoyllysine-residue (2-methylpropanoyl)transferase] + Thiamin diphosphate → Enzyme N6-(lipoyl)lysine + 3-Methyl-1-hydroxybutyl-ThPP | cytoplasm | - | (AT1G21400 and BCDH BETA1 [AT1G55510] and DIN4 [AT3G13450] and AT5G09300) or AT5G34780 | -
R03174_c: (S)-2-methylbutanoyl-CoA:enzyme N6-(dihydrolipoyl)lysine | Enzyme N6-(dihydrolipoyl)lysine + (S)-2-Methylbutanoyl-CoA → [Dihydrolipoyllysine-residue (2-methylpropanoyl)transferase] + CoA | cytoplasm | - | BCE2 [AT3G06850] | -
R03869_c: (S)-Methylmalonate semialdehyde:NAD+ oxidoreductase | (S)-Methylmalonate semialdehyde + NAD+ + H2O → NADH + Methylmalonate + 2 H+ | cytoplasm | - | ALDH7B4 [AT1G54100] | -
R04095_c: 3-Methylbutanoyl-CoA:(acceptor) 2,3-oxidoreductase | FAD + 3-Methylbutanoyl-CoA → FADH2 + 3-Methylcrotonyl-CoA | cytoplasm | - | IBR3 [AT3G06810] | -
R04137_c: 3-Hydroxyisopentyl-CoA hydro-lyase | 3-Methylcrotonyl-CoA + H2O ⇌ 3-Hydroxyisovaleryl-CoA | cytoplasm | - | (MFP2 [AT3G06860] and AIM1 [AT4G29010]) or ECHIA [AT4G16210] or AT4G16800 | -
R04097_c: 3-methylbutanoyl-CoA:enzyme N6-(dihydrolipoyl)lysine | Enzyme N6-(dihydrolipoyl)lysine + 3-Methylbutanoyl-CoA → [Dihydrolipoyllysine-residue (2-methylpropanoyl)transferase] + CoA | cytoplasm | - | BCE2 [AT3G06850] | -
R04138_c: 3-Methylcrotonoyl-CoA:carbon-dioxide ligase (ADP-forming) | Orthophosphate + 2 H+ + 3-Methylglutaconyl-CoA + ADP → 3-Methylcrotonyl-CoA + ATP + HCO3- | cytoplasm | - | MCCB [AT4G34030] | -
R05066_c: 3-Hydroxy-2-methylpropanoate:NAD+ oxidoreductase | (S)-Methylmalonate semialdehyde + H+ + NADH ⇌ NAD+ + (S)-3-Hydroxyisobutyrate | cytoplasm | - | MFP2 [AT3G06860] and AIM1 [AT4G29010] | -
R02661_c: 2-methylpropanoyl-CoA:(acceptor) 2,3-oxidoreductase | 2-Methylpropanoyl-CoA + FAD → FADH2 + 2-Methylprop-2-enoyl-CoA | cytoplasm | - | - | -
R04224_c: (S)-3-Hydroxyisobutyryl-CoA hydro-lyase | H2O + 2-Methylprop-2-enoyl-CoA → (S)-3-Hydroxyisobutyryl-CoA | cytoplasm | - | (MFP2 [AT3G06860] and AIM1 [AT4G29010]) or ECHIA [AT4G16210] or AT4G16800 | -
R03172_c: (S)-2-methylbutanoyl-CoA:acceptor 2,3-oxidoreductase | FAD + 2-Methylbutanoyl-CoA → FADH2 + 2-Methylbut-2-enoyl-CoA | cytoplasm | - | - | -
R04204_c: (2S,3S)-3-Hydroxy-2-methylbutanoyl-CoA hydro-liase | 2-Methylbut-2-enoyl-CoA + H2O → (2S,3S)-3-Hydroxy-2-methylbutanoyl-CoA | cytoplasm | - | (MFP2 [AT3G06860] and AIM1 [AT4G29010]) or ECHIA [AT4G16210] or AT4G16800 | -
R04203_c: (2S,3S)-3-hydroxy-2-methylbutanoyl-CoA:NAD+ oxidoreductase | (2S,3S)-3-Hydroxy-2-methylbutanoyl-CoA + NAD+ ⇌ NADH + 2-Methylacetoacetyl-CoA + H+ | cytoplasm | - | MFP2 [AT3G06860] | -
R00927_c: acetyl-CoA:propanoyl-CoA 2-C-acetyltransferase; | 2-Methylacetoacetyl-CoA + CoA → Propanoyl-CoA + Acetyl-CoA | cytoplasm | - | PKT4 [AT1G04710] or (PKT3 [AT2G33150] and KAT5 [AT5G48880]) | -